# Metabolic pathways - Polaribacter pectinis (part 6 of 6)
KEGG pathway ppec01100
Organism: Polaribacter pectinis (Prokaryotes > Bacteria > Bacteroidota > Polaribacter)
Projected from a reference pathway through KEGG orthologs, so not all of it need apply to this organism.
Only part of this genome's gene assignments is listed here.

Further reactions
  D-Glucuronolactone <=> D-Glucarate. D-Glucuronolactone + NAD+ + 2 H2O <=> D-Glucarate + NADH + H+ (R02957, EC 1.2.1.3). Catalysed by aldehyde dehydrogenase (NAD+): H9W90_09280.
  L-Xylulose 1-phosphate <=> Glycolaldehyde. L-Xylulose 1-phosphate <=> Glycerone phosphate + Glycolaldehyde (R01785, EC 4.1.2.19). Catalysed by rhamnulose-1-phosphate aldolase: rhaD (H9W90_08945).
  O-Succinyl-L-homoserine <=> L-Homocysteine. O-Succinyl-L-homoserine + Hydrogen sulfide <=> L-Homocysteine + Succinate (R01288, EC 2.5.1.-). Catalysed by O-succinylhomoserine sulfhydrylase: H9W90_09705.
  Indole-3-acetaldehyde <=> Indole-3-acetate. Indole-3-acetaldehyde + NAD+ + H2O <=> Indole-3-acetate + NADH + H+ (R02678, EC 1.2.1.3). Catalysed by aldehyde dehydrogenase (NAD+): H9W90_09280.
  (Indol-3-yl)acetamide <=> Indole-3-acetate. (Indol-3-yl)acetamide + H2O <=> Indole-3-acetate + Ammonia (R03096, EC 3.5.1.4). Catalysed by amidase: H9W90_02895.
  3-Indoleacetonitrile <=> Indole-3-acetate. 3-Indoleacetonitrile + 2 H2O <=> Indole-3-acetate + Ammonia (R03093, EC 3.5.5.1). Catalysed by nitrilase: H9W90_15320.
  L-Formylkynurenine <=> Formylanthranilate. L-Formylkynurenine + H2O <=> Formylanthranilate + L-Alanine (R03936, EC 3.7.1.3). Catalysed by kynureninase: kynU.
  Formylanthranilate <=> Anthranilate. Formylanthranilate + H2O <=> Formate + Anthranilate (R00988, EC 3.5.1.9). Catalysed by arylformamidase: H9W90_00440.
  Anthranilate <=> L-Kynurenine. L-Kynurenine + H2O <=> Anthranilate + L-Alanine (R00987, EC 3.7.1.3). Catalysed by kynureninase: kynU.
  3-Hydroxyanthranilate <=> Cinnavalininate. 2 3-Hydroxyanthranilate + 4 Oxygen <=> Cinnavalininate + 2 Superoxide + 2 Hydrogen peroxide + 2 H+ (R02670, EC 1.11.1.21). Catalysed by catalase-peroxidase: katG.
  Nicotinate D-ribonucleotide <=> Nicotinate D-ribonucleoside. Nicotinate D-ribonucleotide + H2O <=> Nicotinate D-ribonucleoside + Orthophosphate (R03346, EC 3.1.3.5). Catalysed by 5'/3'-nucleotidase: surE.
  Nicotinate D-ribonucleoside <=> Nicotinate. Nicotinate D-ribonucleoside + Orthophosphate <=> Nicotinate + alpha-D-Ribose 1-phosphate + H+ (R02295, EC 2.4.2.1). Catalysed by purine-nucleoside phosphorylase: H9W90_00040.
  NAD+ <=> NADP+. ATP + NAD+ <=> ADP + NADP+ (R00104, EC 2.7.1.23). Catalysed by NAD+ kinase: H9W90_15240.
  NAD+ <=> Nicotinamide. NAD+ + Histone N6-acetyl-L-lysine + H2O <=> Nicotinamide + Histone-L-lysine + O-Acetyl-ADP-ribose + H+ (R10633, EC 2.3.1.286). Catalysed by NAD-dependent protein deacetylase/lipoamidase: H9W90_07215.
  NAD+ <=> Nicotinamide. NAD+ + Protein N6-acetyl-L-lysine + H2O <=> Nicotinamide + Protein lysine + O-Acetyl-ADP-ribose + H+ (R10634, EC 2.3.1.286). Catalysed by NAD-dependent protein deacetylase/lipoamidase: H9W90_07215.
  dGDP <=> dGTP. dGTP + Pyruvate <=> dGDP + Phosphoenolpyruvate (R01858, EC 2.7.1.40). Catalysed by pyruvate kinase: pyk.
  dGDP <=> dGMP. ATP + dGMP <=> ADP + dGDP (R02090, EC 2.7.4.8). Catalysed by guanylate kinase: gmk.
  dCDP <=> dCMP. ATP + dCMP <=> ADP + dCDP (R01665, EC 2.7.4.25). Catalysed by CMP/dCMP kinase: H9W90_06635.
  Links Enzyme N6-(lipoyl)lysine + 4-Methyl-2-oxopentanoate and [Dihydrolipoyllysine-residue (2-methylpropanoyl)transferase] S-(3-methylbutanoyl)dihydrolipoyllysine. 4-Methyl-2-oxopentanoate + Enzyme N6-(lipoyl)lysine <=> [Dihydrolipoyllysine-residue (2-methylpropanoyl)transferase] S-(3-methylbutanoyl)dihydrolipoyllysine + CO2 (R01702, EC 1.2.4.4). Catalysed by 2-oxoisovalerate dehydrogenase E1 component: H9W90_04550.
  (Alginate)n <=> Oligouronide with 4-deoxy-alpha-L-erythro-hex-4-enopyranuronosyl group (R03706, EC 4.2.2.3). Catalysed by poly(beta-D-mannuronate) lyase: H9W90_14110.
  L-Alanine <=> Pyruvate. L-Alanine + NAD+ + H2O <=> Pyruvate + Ammonia + NADH + H+ (R00396, EC 1.4.1.1). Catalysed by alanine dehydrogenase: H9W90_07195, ald (H9W90_07335).
  L-Alanine <=> D-Alanine (R00401, EC 5.1.1.1). Catalysed by alanine racemase: alr (H9W90_14945).
  4-Guanidinobutanamide <=> 4-Guanidinobutanoate. 4-Guanidinobutanamide + H2O <=> 4-Guanidinobutanoate + Ammonia (R03180, EC 3.5.1.4). Catalysed by amidase: H9W90_02895.
  L-Arginine <=> D-Arginine (R00567, EC 5.1.1.10). Catalysed by amino-acid racemase: H9W90_05025.
  Indole <=> L-Tryptophan. L-Serine + Indole <=> L-Tryptophan + H2O (R00674, EC 4.2.1.20). Catalysed by tryptophan synthase alpha chain: H9W90_09045; tryptophan synthase beta chain: trpB.
  Pyridoxal phosphate <=> Pyridoxamine phosphate. Pyridoxamine phosphate + H2O + Oxygen <=> Pyridoxal phosphate + Ammonia + Hydrogen peroxide (R00277, EC 1.4.3.5). Catalysed by pyridoxamine 5'-phosphate oxidase: pdxH.
  Thymidine <=> dTMP. ATP + Thymidine <=> ADP + dTMP (R01567, EC 2.7.1.21). Catalysed by thymidine kinase: H9W90_14950.
  dTTP <=> dTMP. dTTP + H2O <=> dTMP + Diphosphate (R11323, EC 3.6.1.-). Catalysed by nucleoside triphosphate pyrophosphatase: maf.
  Thymidine <=> dTMP. dTMP + H2O <=> Thymidine + Orthophosphate (R01569, EC 3.1.3.5). Catalysed by 5'/3'-nucleotidase: surE.
  3-Hydroxypimeloyl-CoA <=> 3-Oxopimeloyl-CoA. 3-Hydroxypimeloyl-CoA + NAD+ <=> 3-Oxopimeloyl-CoA + NADH + H+ (R05305, EC 1.1.1.35). Catalysed by 3-hydroxyacyl-CoA dehydrogenase: H9W90_01860.
  3-Oxopimeloyl-CoA <=> Glutaryl-CoA. 3-Oxopimeloyl-CoA + CoA <=> Glutaryl-CoA + Acetyl-CoA (R05586, EC 2.3.1.16). Catalysed by acetyl-CoA acyltransferase: H9W90_01855.
  Biotin <=> Biotinyl-5'-AMP. ATP + Biotin <=> Diphosphate + Biotinyl-5'-AMP (R01074, EC 6.3.4.15). Catalysed by BirA family transcriptional regulator, biotin operon repressor / biotin---[acetyl-CoA-carboxylase] ligase: H9W90_07950.
  Biotinyl-5'-AMP <=> Holo-[carboxylase]. Biotinyl-5'-AMP + Apo-[carboxylase] <=> AMP + Holo-[carboxylase] (R05145, EC 6.3.4.15). Catalysed by BirA family transcriptional regulator, biotin operon repressor / biotin---[acetyl-CoA-carboxylase] ligase: H9W90_07950.
  HCO3- <=> CO2. HCO3- + H+ <=> CO2 + H2O (R10092, EC 4.2.1.1). Catalysed by carbonic anhydrase: H9W90_12185, H9W90_12195.
  ADP-glucose <=> alpha-Maltose 1-phosphate. ADP-glucose + D-Glucose 1-phosphate <=> ADP + alpha-Maltose 1-phosphate (R11530, EC 2.4.1.342). Catalysed by alpha-maltose-1-phosphate synthase: glgA (H9W90_01030).
  alpha-Maltose 1-phosphate <=> Amylose. alpha-Maltose 1-phosphate + Amylose(n) <=> Orthophosphate + Amylose(n+2) (R09994, EC 2.4.99.16). Catalysed by starch synthase (maltosyl-transferring): H9W90_01020.
  Starch <=> Dextrin. Starch <=> Dextrin + Maltose (R02112, EC 3.2.1.1). Catalysed by alpha-amylase: H9W90_06300.
  Maltodextrin <=> Maltose. Maltodextrin + H2O <=> Maltose (R11262, EC 3.2.1.1). Catalysed by alpha-amylase: H9W90_06300.
  Maltose <=> D-Glucose. Maltose + H2O <=> 2 D-Glucose (R00028, EC 3.2.1.20). Catalysed by alpha-glucosidase: H9W90_01005.
  Maltose <=> D-Glucose. Maltose + Orthophosphate <=> D-Glucose + beta-D-Glucose 1-phosphate (R01555, EC 2.4.1.8). Catalysed by maltose phosphorylase: H9W90_06325.
  Tetrahydrobiopterin <=> 4a-Hydroxytetrahydrobiopterin. L-Phenylalanine + Tetrahydrobiopterin + Oxygen <=> L-Tyrosine + 4a-Hydroxytetrahydrobiopterin (R07211, EC 1.14.16.1). Catalysed by phenylalanine-4-hydroxylase: H9W90_10760.
  4a-Hydroxytetrahydrobiopterin <=> Dihydrobiopterin. 4a-Hydroxytetrahydrobiopterin <=> Dihydrobiopterin + H2O (R04734, EC 4.2.1.96). Catalysed by 4a-hydroxytetrahydrobiopterin dehydratase: H9W90_05215.
  Tetrahydrobiopterin <=> 7,8-Dihydrobiopterin. Tetrahydrobiopterin + NADP+ <=> 7,8-Dihydrobiopterin + NADPH + H+ (R11765, EC 1.5.1.3). Catalysed by dihydrofolate reductase: H9W90_00350.
  O-Acetyl-L-serine <=> S-Sulfo-L-cysteine. O-Acetyl-L-serine + Thiosulfate <=> S-Sulfo-L-cysteine + Acetate (R03132, EC 2.5.1.144). Catalysed by S-sulfo-L-cysteine synthase (O-acetyl-L-serine-dependent): cysM (H9W90_09645).
  Naringenin <=> Naringenin 7-O-beta-D-glucoside. Naringenin 7-O-beta-D-glucoside + H2O <=> Naringenin + beta-D-Glucose (R13081, EC 3.2.1.21). Catalysed by beta-glucosidase: bglX.
  (S)-4-Hydroxymandelonitrile <=> Dhurrin. Dhurrin + H2O <=> (S)-4-Hydroxymandelonitrile + beta-D-Glucose (R10035, EC 3.2.1.21). Catalysed by beta-glucosidase: bglX.
  N-Acylsphingosine <=> Glucosylceramide. Glucosylceramide + H2O <=> D-Glucose + N-Acylsphingosine (R01498, EC 3.2.1.45). Catalysed by glucosylceramidase: H9W90_06250.
  Molybdoenzyme molybdenum cofactor <=> Guanylyl molybdenum cofactor. Molybdoenzyme molybdenum cofactor + GTP <=> Guanylyl molybdenum cofactor + Diphosphate (R11581, EC 2.7.7.77). Catalysed by molybdenum cofactor guanylyltransferase: H9W90_14810.
  Molybdoenzyme molybdenum cofactor <=> Cytidylyl molybdenum cofactor. Molybdoenzyme molybdenum cofactor + CTP <=> Cytidylyl molybdenum cofactor + Diphosphate (R11582, EC 2.7.7.76). Catalysed by molybdenum cofactor cytidylyltransferase: H9W90_10600.
  5-Oxoproline <=> L-Glutamate. ATP + 5-Oxoproline + 2 H2O <=> ADP + Orthophosphate + L-Glutamate (R00251, EC 3.5.2.9). Catalysed by 5-oxoprolinase (ATP-hydrolysing) subunit A: pxpA (H9W90_00225); 5-oxoprolinase (ATP-hydrolysing) subunit B: pxpB (H9W90_00230); 5-oxoprolinase (ATP-hydrolysing) subunit C: H9W90_00235.
  Propanoate <=> Propanoyl-CoA. ATP + Propanoate + CoA <=> AMP + Diphosphate + Propanoyl-CoA (R00925, EC 6.2.1.1). Catalysed by acetyl-CoA synthetase: acs.
  Propanoate <=> Propanoyl phosphate. ATP + Propanoate <=> ADP + Propanoyl phosphate (R01353, EC 2.7.2.1). Catalysed by acetate kinase: H9W90_07025.
  D-Tagatose 6-phosphate <=> D-Tagatose 1,6-bisphosphate. D-Tagatose 6-phosphate + ATP <=> D-Tagatose 1,6-bisphosphate + ADP (R03236, EC 2.7.1.11). Catalysed by 6-phosphofructokinase 1: pfkA.
  D-Tagatose 6-phosphate <=> D-Tagatose 1,6-bisphosphate. CTP + D-Tagatose 6-phosphate <=> CDP + D-Tagatose 1,6-bisphosphate (R03237, EC 2.7.1.11). Catalysed by 6-phosphofructokinase 1: pfkA.
  D-Tagatose 6-phosphate <=> D-Tagatose 1,6-bisphosphate. UTP + D-Tagatose 6-phosphate <=> UDP + D-Tagatose 1,6-bisphosphate (R03238, EC 2.7.1.11). Catalysed by 6-phosphofructokinase 1: pfkA.
  D-Tagatose 6-phosphate <=> D-Tagatose 1,6-bisphosphate. ITP + D-Tagatose 6-phosphate <=> IDP + D-Tagatose 1,6-bisphosphate (R03239, EC 2.7.1.11). Catalysed by 6-phosphofructokinase 1: pfkA.
  4-Aminobutyraldehyde <=> 4-Aminobutanoate. 4-Aminobutyraldehyde + NADP+ + H2O <=> 4-Aminobutanoate + NADPH + H+ (R01986, EC 1.2.1.3). Catalysed by aldehyde dehydrogenase (NAD+): H9W90_09280.
  4-Aminobutyraldehyde <=> 4-Aminobutanoate. 4-Aminobutyraldehyde + NAD+ + H2O <=> 4-Aminobutanoate + NADH + H+ (R02549, EC 1.2.1.3). Catalysed by aldehyde dehydrogenase (NAD+): H9W90_09280.
  Putrescine <=> N-Acetylputrescine. Acetyl-CoA + Putrescine <=> CoA + N-Acetylputrescine (R01154, EC 2.3.1.57). Catalysed by diamine N-acetyltransferase: H9W90_06700.
  N1-(3-Aminopropyl)agmatine <=> Spermidine. N1-(3-Aminopropyl)agmatine + H2O <=> Spermidine + Urea (R10347, EC 3.5.3.24). Catalysed by N1-aminopropylagmatine ureohydrolase: speB.
  5-Hydroxy-N-formylkynurenine <=> 5-Hydroxykynurenine. 5-Hydroxy-N-formylkynurenine + H2O <=> 5-Hydroxykynurenine + Formate (R04911, EC 3.5.1.9). Catalysed by arylformamidase: H9W90_00440.
  L-Glutamate 5-semialdehyde <=> L-Glutamate. L-Glutamate 5-semialdehyde + NAD+ + H2O <=> L-Glutamate + NADH + H+ (R00245, EC 1.2.1.88). Catalysed by 1-pyrroline-5-carboxylate dehydrogenase: pruA.
  3'-Phosphoadenylyl sulfate <=> Adenylyl sulfate. 3'-Phosphoadenylyl sulfate + H2O <=> Adenylyl sulfate + Orthophosphate (R00508, EC 3.1.3.7). Catalysed by bifunctional oligoribonuclease and PAP phosphatase NrnA: H9W90_03205, H9W90_03475.
  Lactose <=> alpha-D-Glucose + D-Galactose. Lactose + H2O <=> alpha-D-Glucose + D-Galactose (R01678, EC 3.2.1.23). Catalysed by beta-galactosidase: H9W90_06550, H9W90_08745, H9W90_08805.
  sn-Glycerol 3-phosphate <=> Glycerone phosphate. sn-Glycerol 3-phosphate + NAD+ <=> Glycerone phosphate + NADH + H+ (R00842, EC 1.1.1.94). Catalysed by glycerol-3-phosphate dehydrogenase (NAD(P)+): H9W90_01470, H9W90_12550.
  sn-Glycerol 3-phosphate <=> Glycerone phosphate. sn-Glycerol 3-phosphate + NADP+ <=> Glycerone phosphate + NADPH + H+ (R00844, EC 1.1.1.94). Catalysed by glycerol-3-phosphate dehydrogenase (NAD(P)+): H9W90_01470, H9W90_12550.
  sn-Glycerol 3-phosphate <=> Glycerol. ATP + Glycerol <=> ADP + sn-Glycerol 3-phosphate (R00847, EC 2.7.1.30). Catalysed by glycerol kinase: glpK (H9W90_09840).
  sn-Glycerol 3-phosphate <=> Glycerone phosphate. sn-Glycerol 3-phosphate + FAD <=> Glycerone phosphate + FADH2 (R00848, EC 1.1.5.3). Catalysed by glycerol-3-phosphate dehydrogenase: H9W90_12520.
  1,2-Diacyl-sn-glycerol <=> Phosphatidate. ATP + 1,2-Diacyl-sn-glycerol <=> ADP + Phosphatidate (R02240, EC 2.7.1.107). Catalysed by diacylglycerol kinase (ATP): H9W90_05295.
  N-Acetyl-D-glucosamine 6-phosphate <=> N-Acetylmuramic acid 6-phosphate. (R)-Lactate + N-Acetyl-D-glucosamine 6-phosphate <=> N-Acetylmuramic acid 6-phosphate + H2O (R08555, EC 4.2.1.126). Catalysed by N-acetylmuramic acid 6-phosphate etherase: murQ (H9W90_06855).
  1-Aminocyclopropane-1-carboxylate <=> 2-Oxobutanoate. 1-Aminocyclopropane-1-carboxylate + H2O <=> 2-Oxobutanoate + Ammonia (R00997, EC 3.5.99.7). Catalysed by 1-aminocyclopropane-1-carboxylate deaminase: H9W90_09770.
  4-Deoxy-L-threo-hex-4-enopyranuronate <=> 5-Dehydro-4-deoxy-D-glucuronate (R13196, EC 4.2.99.25). Catalysed by unsaturated pyranuronate lyase: H9W90_14130.
  Cardiolipin <=> Phosphatidylglycerol. 2 Phosphatidylglycerol <=> Cardiolipin + Glycerol (R07390, EC 2.7.8.-). Catalysed by cardiolipin synthase A/B: cls (H9W90_06775).
  D-Glucose 6-phosphate <=> D-Fructose 6-phosphate (R00771, EC 5.3.1.9). Catalysed by glucose-6-phosphate isomerase: pgi.
  Lactosylceramide <=> Glucosylceramide. Lactosylceramide + H2O <=> Glucosylceramide + D-Galactose (R03355, EC 3.2.1.23). Catalysed by beta-galactosidase: H9W90_06550, H9W90_08745, H9W90_08805.
  Glutathione <=> Cys-Gly. Glutathione + H2O <=> Cys-Gly + L-Glutamate (R00494, EC 3.4.19.13). Catalysed by gamma-glutamyltranspeptidase / glutathione hydrolase: ggt (H9W90_02510).
  Cys-Gly <=> Glycine + L-Cysteine. Cys-Gly + H2O <=> L-Cysteine + Glycine (R00899, EC 3.4.11.2, 3.4.13.-). Catalysed by aminopeptidase N: H9W90_04580, H9W90_09620; dipeptidase D: H9W90_02080.
  Glutathione <=> (5-L-Glutamyl)-L-amino acid. Glutathione + L-Amino acid <=> Cys-Gly + (5-L-Glutamyl)-L-amino acid (R01262, EC 2.3.2.2). Catalysed by gamma-glutamyltranspeptidase / glutathione hydrolase: ggt.
  R-S-Glutathione <=> R-S-Cysteinylglycine. R-S-Glutathione + H2O <=> R-S-Cysteinylglycine + L-Glutamate (R03916, EC 2.3.2.2). Catalysed by gamma-glutamyltranspeptidase / glutathione hydrolase: ggt.
  R-S-Cysteinylglycine <=> S-Substituted L-cysteine. R-S-Cysteinylglycine + H2O <=> S-Substituted L-cysteine + Glycine (R04951, EC 3.4.11.2, 3.4.13.-). Catalysed by aminopeptidase N: H9W90_04580, H9W90_09620; dipeptidase D: H9W90_02080.
  Glutathione disulfide <=> Glutathione. Hydrogen peroxide + 2 Glutathione <=> Glutathione disulfide + 2 H2O (R00274, EC 1.11.1.9). Catalysed by glutathione peroxidase: H9W90_01525.
  L-Fucose <=> L-Fuculose (R03163, EC 5.3.1.25, 5.3.1.3). Catalysed by L-fucose/D-arabinose isomerase: H9W90_08940.
  4-Hydroxy-2-oxoglutarate <=> Glyoxylate. 4-Hydroxy-2-oxoglutarate <=> Pyruvate + Glyoxylate (R00470, EC 4.1.3.42). Catalysed by 2-dehydro-3-deoxyphosphogluconate aldolase / (4S)-4-hydroxy-2-oxoglutarate aldolase: H9W90_06195.
  L-Asparagine <=> L-Aspartate. L-Asparagine + H2O <=> L-Aspartate + Ammonia (R00485, EC 3.5.1.1). Catalysed by L-asparaginase: H9W90_13705; L-asparaginase / beta-aspartyl-peptidase: H9W90_11500.
  Nitrile <=> Ammonia. Nitrile + 2 H2O <=> Carboxylate + Ammonia (R00540, EC 3.5.5.1). Catalysed by nitrilase: H9W90_15320.
  ITP <=> IMP. ITP + H2O <=> IMP + Diphosphate (R00720, EC 3.6.1.66). Catalysed by XTP/dITP diphosphohydrolase: H9W90_05765.
  ITP <=> IDP. ATP + IDP <=> ADP + ITP (R00722, EC 2.7.4.6). Catalysed by nucleoside-diphosphate kinase: H9W90_03470.
  Ethanol <=> Acetaldehyde. Ethanol + NADP+ <=> Acetaldehyde + NADPH + H+ (R00746, EC 1.1.1.2). Catalysed by alcohol dehydrogenase (NADP+): H9W90_04320.
  Dolichyl phosphate D-mannose <=> GDP-mannose + Dolichyl phosphate. GDP-mannose + Dolichyl phosphate <=> GDP + Dolichyl phosphate D-mannose (R01009, EC 2.4.1.83). Catalysed by dolichol-phosphate mannosyltransferase: H9W90_11420.
  O-Acetyl-L-homoserine <=> L-Homocysteine. O-Acetyl-L-homoserine + Hydrogen sulfide <=> L-Homocysteine + Acetate (R01287, EC 2.5.1.49). Catalysed by O-acetylhomoserine (thiol)-lyase: H9W90_09715.
  2-Oxosuccinamate <=> Oxaloacetate. 2-Oxosuccinamate + H2O <=> Oxaloacetate + Ammonia (R00348, EC 3.5.1.3). Catalysed by omega-amidase: H9W90_11720.
  Cob(I)alamin <=> Cobamide coenzyme. ATP + Cob(I)alamin <=> Triphosphate + Cobamide coenzyme (R01492, EC 2.5.1.17). Catalysed by cob(I)alamin adenosyltransferase: H9W90_02965.
  Deoxycytidine <=> dCMP. dCMP + H2O <=> Deoxycytidine + Orthophosphate (R01664, EC 3.1.3.5). Catalysed by 5'/3'-nucleotidase: surE.
  Deoxycytidine <=> dCMP. ATP + Deoxycytidine <=> ADP + dCMP (R01666, EC 2.7.1.74). Catalysed by deoxyadenosine/deoxycytidine kinase: H9W90_00115.
  Pyridoxal <=> Pyridoxamine. Pyridoxamine + H2O + Oxygen <=> Pyridoxal + Ammonia + Hydrogen peroxide (R01710, EC 1.4.3.5). Catalysed by pyridoxamine 5'-phosphate oxidase: pdxH.
  Pyridoxal <=> Pyridoxine. Pyridoxine + Oxygen <=> Pyridoxal + Hydrogen peroxide (R01711, EC 1.4.3.5). Catalysed by pyridoxamine 5'-phosphate oxidase: pdxH.
  (R)-S-Lactoylglutathione <=> (R)-Lactate. (R)-S-Lactoylglutathione + H2O <=> Glutathione + (R)-Lactate (R01736, EC 3.1.2.6). Catalysed by hydroxyacylglutathione hydrolase: H9W90_15130.
  O-Acetyl-L-homoserine <=> L-Homocysteine. O-Acetyl-L-homoserine + Thiosulfate + Thioredoxin + H+ <=> L-Homocysteine + Sulfite + Thioredoxin disulfide + Acetate (R02026). Catalysed by O-acetylhomoserine (thiol)-lyase: H9W90_09715.
  Imidazole-4-acetaldehyde <=> Imidazole-4-acetate. Imidazole-4-acetaldehyde + NAD+ + H2O <=> Imidazole-4-acetate + NADH + H+ (R04065, EC 1.2.1.3). Catalysed by aldehyde dehydrogenase (NAD+): H9W90_09280.
  (S)-Lactaldehyde <=> (S)-Lactate. (S)-Lactaldehyde + NAD+ + H2O <=> (S)-Lactate + NADH + H+ (R01446, EC 1.2.1.22). Catalysed by lactaldehyde dehydrogenase / glycolaldehyde dehydrogenase: aldA.
  Nicotinamide-beta-riboside <=> Nicotinamide. Nicotinamide-beta-riboside + Orthophosphate <=> Nicotinamide + alpha-D-Ribose 1-phosphate (R02294, EC 2.4.2.1). Catalysed by purine-nucleoside phosphorylase: H9W90_00040.
  Nicotinamide-beta-riboside <=> Nicotinamide D-ribonucleotide. Nicotinamide D-ribonucleotide + H2O <=> Nicotinamide-beta-riboside + Orthophosphate (R02323, EC 3.1.3.5). Catalysed by 5'/3'-nucleotidase: surE.
  Nicotinamide D-ribonucleotide <=> NAD+. ATP + Nicotinamide D-ribonucleotide <=> Diphosphate + NAD+ (R00137, EC 2.7.7.18). Catalysed by nicotinate-nucleotide adenylyltransferase: H9W90_11850.
  L-Rhamnulose 1-phosphate <=> Glycerone phosphate. L-Rhamnulose 1-phosphate <=> Glycerone phosphate + (S)-Lactaldehyde (R02263, EC 4.1.2.19). Catalysed by rhamnulose-1-phosphate aldolase: rhaD.
  Deoxycytidine <=> Deoxyuridine. Deoxycytidine + H2O <=> Deoxyuridine + Ammonia (R02485, EC 3.5.4.5). Catalysed by cytidine deaminase: cdd.
  Deoxyuridine <=> dUMP. ATP + Deoxyuridine <=> ADP + dUMP (R02099, EC 2.7.1.21). Catalysed by thymidine kinase: H9W90_14950.
  Deoxyuridine <=> dUMP. dUMP + H2O <=> Deoxyuridine + Orthophosphate (R02102, EC 3.1.3.5). Catalysed by 5'/3'-nucleotidase: surE.
  Deoxyuridine <=> Uracil. Deoxyuridine + Orthophosphate <=> Uracil + 2-Deoxy-D-ribose 1-phosphate (R02484, EC 2.4.2.3, 2.4.2.1). Catalysed by uridine phosphorylase: H9W90_05245; purine-nucleoside phosphorylase: H9W90_00040.
  beta-D-Fructose 6-phosphate <=> alpha-D-Glucose 6-phosphate. alpha-D-Glucose 6-phosphate <=> beta-D-Fructose 6-phosphate (R02740, EC 5.3.1.9). Catalysed by glucose-6-phosphate isomerase: pgi.
  2-Deoxy-D-ribose 5-phosphate <=> D-Glyceraldehyde 3-phosphate. 2-Deoxy-D-ribose 5-phosphate <=> D-Glyceraldehyde 3-phosphate + Acetaldehyde (R01066, EC 4.1.2.4). Catalysed by deoxyribose-phosphate aldolase: deoC (H9W90_14265).
  3-Oxoacyl-[acyl-carrier protein] <=> (3R)-3-Hydroxyacyl-[acyl-carrier protein]. (3R)-3-Hydroxyacyl-[acyl-carrier protein] + NADP+ <=> 3-Oxoacyl-[acyl-carrier protein] + NADPH + H+ (R02767, EC 1.1.1.100). Catalysed by 3-oxoacyl-[acyl-carrier protein] reductase: H9W90_01530, fabG, H9W90_08145.
  (3R)-3-Hydroxyacyl-[acyl-carrier protein] <=> trans-2,3-Dehydroacyl-[acyl-carrier protein]. (3R)-3-Hydroxyacyl-[acyl-carrier protein] <=> trans-2,3-Dehydroacyl-[acyl-carrier protein] + H2O (R10208, EC 4.2.1.59). Catalysed by 3-hydroxyacyl-[acyl-carrier-protein] dehydratase: H9W90_12410; UDP-3-O-[3-hydroxymyristoyl] N-acetylglucosamine deacetylase / 3-hydroxyacyl-[acyl-carrier-protein] dehydratase: H9W90_07170.
  UDP-N-acetylmuramoyl-L-alanine <=> UDP-N-acetylmuramoyl-L-alanyl-D-glutamate. ATP + UDP-N-acetylmuramoyl-L-alanine + D-Glutamate <=> ADP + Orthophosphate + UDP-N-acetylmuramoyl-L-alanyl-D-glutamate (R02783, EC 6.3.2.9). Catalysed by UDP-N-acetylmuramoylalanine--D-glutamate ligase: murD (H9W90_09230).
  UDP-N-acetylmuramoyl-L-alanyl-gamma-D-glutamyl-L-lysine <=> UDPMurNAc(oyl-L-Ala-D-gamma-Glu-L-Lys-D-Ala-D-Ala). ATP + UDP-N-acetylmuramoyl-L-alanyl-gamma-D-glutamyl-L-lysine + D-Alanyl-D-alanine <=> ADP + Orthophosphate + UDPMurNAc(oyl-L-Ala-D-gamma-Glu-L-Lys-D-Ala-D-Ala) (R04573, EC 6.3.2.10). Catalysed by UDP-N-acetylmuramoyl-tripeptide--D-alanyl-D-alanine ligase: murF.
  UDPMurNAc(oyl-L-Ala-D-gamma-Glu-L-Lys-D-Ala-D-Ala) <=> MurAc(oyl-L-Ala-D-gamma-Glu-L-Lys-D-Ala-D-Ala)-diphospho-undecaprenol. UDPMurNAc(oyl-L-Ala-D-gamma-Glu-L-Lys-D-Ala-D-Ala) + di-trans,poly-cis-Undecaprenyl phosphate <=> UMP + MurAc(oyl-L-Ala-D-gamma-Glu-L-Lys-D-Ala-D-Ala)-diphospho-undecaprenol (R05629, EC 2.7.8.13). Catalysed by phospho-N-acetylmuramoyl-pentapeptide-transferase: H9W90_09235.
  MurAc(oyl-L-Ala-D-gamma-Glu-L-Lys-D-Ala-D-Ala)-diphospho-undecaprenol <=> Undecaprenyl-diphospho-N-acetylmuramoyl-(N-acetylglucosamine)-L-alanyl-gamma-D-glutamyl-L-lysyl-D-alanyl-D-alanine. MurAc(oyl-L-Ala-D-gamma-Glu-L-Lys-D-Ala-D-Ala)-diphospho-undecaprenol + UDP-N-acetyl-alpha-D-glucosamine <=> Undecaprenyl-diphospho-N-acetylmuramoyl-(N-acetylglucosamine)-L-alanyl-gamma-D-glutamyl-L-lysyl-D-alanyl-D-alanine + UDP (R05662, EC 2.4.1.227). Catalysed by UDP-N-acetylglucosamine--N-acetylmuramyl-(pentapeptide) pyrophosphoryl-undecaprenol N-acetylglucosamine transferase: murG.
  XTP <=> Xanthosine 5'-phosphate. XTP + H2O <=> Xanthosine 5'-phosphate + Diphosphate (R02720, EC 3.6.1.66). Catalysed by XTP/dITP diphosphohydrolase: H9W90_05765.
  Pantetheine <=> Pantetheine 4'-phosphate. ATP + Pantetheine <=> ADP + Pantetheine 4'-phosphate (R02971, EC 2.7.1.33). Catalysed by type III pantothenate kinase: H9W90_00650.
  UDP-N-acetylmuramoyl-L-alanine <=> UDP-N-acetylmuramate. ATP + UDP-N-acetylmuramate + L-Alanine <=> ADP + Orthophosphate + UDP-N-acetylmuramoyl-L-alanine (R03193, EC 6.3.2.8). Catalysed by UDP-N-acetylmuramate--alanine ligase: H9W90_09215.
  4-Trimethylammoniobutanal <=> 4-Trimethylammoniobutanoate. 4-Trimethylammoniobutanal + NAD+ + H2O <=> 4-Trimethylammoniobutanoate + NADH + H+ (R03283, EC 1.2.1.3). Catalysed by aldehyde dehydrogenase (NAD+): H9W90_09280.
  3'-AMP <=> Adenosine. 3'-AMP + H2O <=> Adenosine + Orthophosphate (R01562, EC 3.1.3.6). Catalysed by 5'/3'-nucleotidase: surE.
  3'-UMP <=> Uridine. 3'-UMP + H2O <=> Uridine + Orthophosphate (R01877, EC 3.1.3.6). Catalysed by 5'/3'-nucleotidase: surE.
  Carbamate <=> Carbamoyl phosphate. ATP + Carbamate <=> ADP + Carbamoyl phosphate (R01395, EC 6.3.5.5). Catalysed by carbamoyl-phosphate synthase large subunit: carB; carbamoyl-phosphate synthase small subunit: carA.
  D-Allose 6-phosphate <=> D-Allulose 6-phosphate (R09030, EC 5.3.1.6). Catalysed by ribose 5-phosphate isomerase B: rpiB.
  L-Selenocysteine <=> L-Alanine + Hydrogen selenide. L-Selenocysteine + Reduced acceptor <=> Hydrogen selenide + L-Alanine + Acceptor (R03599, EC 4.4.1.16). Catalysed by cysteine desulfurase / selenocysteine lyase: H9W90_12855.
  Glutaminyl-tRNA <=> L-Glutamine. ATP + L-Glutamine + tRNA(Gln) <=> AMP + Diphosphate + Glutaminyl-tRNA (R03652, EC 6.1.1.18). Catalysed by glutaminyl-tRNA synthetase: H9W90_13035.
  Phylloquinone <=> Phylloquinol. Phylloquinone + NADH + H+ <=> Phylloquinol + NAD+ (R03816, EC 1.6.5.2). Catalysed by NAD(P)H dehydrogenase (quinone): H9W90_15305.
  Glutaminyl-tRNA <=> L-Glutamyl-tRNA(Gln). Glutaminyl-tRNA + L-Glutamate + Orthophosphate + ADP <=> L-Glutamyl-tRNA(Gln) + L-Glutamine + ATP + H2O (R03905, EC 6.3.5.7). Catalysed by aspartyl-tRNA(Asn)/glutamyl-tRNA(Gln) amidotransferase subunit A: gatA (H9W90_09000).
  3'-CMP <=> Cytidine. 3'-CMP + H2O <=> Cytidine + Orthophosphate (R02370, EC 3.1.3.6). Catalysed by 5'/3'-nucleotidase: surE.
  2-Methylbut-2-enoyl-CoA <=> (S)-2-Methylbutanoyl-CoA. (S)-2-Methylbutanoyl-CoA + Acceptor <=> 2-Methylbut-2-enoyl-CoA + Reduced acceptor (R03172, EC 1.3.8.7). Catalysed by acyl-CoA dehydrogenase: H9W90_10645.
  5-Hydroxyindoleacetaldehyde <=> 5-Hydroxyindoleacetate. 5-Hydroxyindoleacetaldehyde + NAD+ + H2O <=> 5-Hydroxyindoleacetate + H+ + NADH (R04903, EC 1.2.1.3). Catalysed by aldehyde dehydrogenase (NAD+): H9W90_09280.
  L-Selenocystathionine <=> Selenohomocysteine. L-Selenocystathionine + H2O <=> Selenohomocysteine + Ammonia + Pyruvate (R04941, EC 4.4.1.13). Catalysed by cysteine-S-conjugate beta-lyase: H9W90_05125, H9W90_14985.
  Selenohomocysteine <=> L-Selenomethionine. Selenohomocysteine + 5-Methyltetrahydropteroyltri-L-glutamate <=> L-Selenomethionine + Tetrahydropteroyltri-L-glutamate (R09365, EC 2.1.1.13). Catalysed by 5-methyltetrahydrofolate--homocysteine methyltransferase: metH, H9W90_09640.
  L-Selenomethionine <=> Methaneselenol. L-Selenomethionine + H2O <=> Methaneselenol + Ammonia + 2-Oxobutanoate (R04770, EC 4.4.1.11). Catalysed by methionine-gamma-lyase: H9W90_09540.
  L-Selenomethionine <=> Selenomethionyl-tRNA(Met). ATP + L-Selenomethionine + tRNA(Met) <=> AMP + Diphosphate + Selenomethionyl-tRNA(Met) (R04773, EC 6.1.1.10). Catalysed by methionyl-tRNA synthetase: metG (H9W90_12240).
  Guanosine 3'-phosphate <=> Guanosine. Guanosine 3'-phosphate + H2O <=> Guanosine + Orthophosphate (R02148, EC 3.1.3.6). Catalysed by 5'/3'-nucleotidase: surE.
  trans-3-Chloroacrylic acid <=> trans-3-Chloroallyl aldehyde. trans-3-Chloroallyl aldehyde + H2O <=> trans-3-Chloroacrylic acid + 2 H+ (R05237, EC 1.2.1.3). Catalysed by aldehyde dehydrogenase (NAD+): H9W90_09280.
  cis-3-Chloroacrylic acid <=> cis-3-Chloroallyl aldehyde. cis-3-Chloroallyl aldehyde + H2O <=> cis-3-Chloroacrylic acid + 2 H+ (R05238, EC 1.2.1.3). Catalysed by aldehyde dehydrogenase (NAD+): H9W90_09280.
  Chloroacetic acid <=> Chloroacetaldehyde. Chloroacetaldehyde + NAD+ + H2O <=> Chloroacetic acid + NADH + H+ (R05286, EC 1.2.1.3). Catalysed by aldehyde dehydrogenase (NAD+): H9W90_09280.
  cis-2-Chloro-4-carboxymethylenebut-2-en-1,4-olide <=> 2-Chloromaleylacetate. cis-2-Chloro-4-carboxymethylenebut-2-en-1,4-olide + H2O <=> 2-Chloromaleylacetate (R05511, EC 3.1.1.45). Catalysed by carboxymethylenebutenolidase: H9W90_00825.
  L-Allothreonine <=> Glycine. L-Allothreonine <=> Glycine + Acetaldehyde (R06171, EC 4.1.2.48). Catalysed by threonine aldolase: H9W90_03045.
  (6Z,9Z,12Z)-Octadecatrienoic acid <=> Linoleate. Linoleate + 2 Reduced ferredoxin + Oxygen + 2 H+ <=> (6Z,9Z,12Z)-Octadecatrienoic acid + 2 Oxidized ferredoxin + 2 H2O (R07063, EC 1.14.19.46). Catalysed by sn-1 linoleoyl-lipid 6-desaturase: H9W90_09185.
  4-Fluoromuconolactone <=> 2-Maleylacetate. 4-Fluoromuconolactone + H2O <=> 2-Maleylacetate + Hydrofluoric acid (R08121, EC 3.1.1.45). Catalysed by carboxymethylenebutenolidase: H9W90_00825.
  Linamarin <=> Acetone cyanohydrin. Linamarin + H2O <=> Acetone cyanohydrin + beta-D-Glucose (R10040, EC 3.2.1.21). Catalysed by beta-glucosidase: bglX.
  L-Allothreonine <=> L-2-Amino-3-oxobutanoic acid. L-Allothreonine + NADP+ <=> L-2-Amino-3-oxobutanoic acid + NADPH + H+ (R10851, EC 1.1.1.381). Catalysed by 3-hydroxy acid dehydrogenase / malonic semialdehyde reductase: H9W90_11555.
  (S)-2-Aminobutanoate <=> 2-Oxobutanoate. (S)-2-Aminobutanoate + 2-Oxoglutarate <=> 2-Oxobutanoate + L-Glutamate (R10991, EC 2.6.1.42). Catalysed by branched-chain amino acid aminotransferase: H9W90_00400, H9W90_06485.
  gamma-L-Glutamyl-L-2-aminobutyrate <=> Ophthalmate. ATP + gamma-L-Glutamyl-L-2-aminobutyrate + Glycine <=> ADP + Orthophosphate + Ophthalmate (R10994, EC 6.3.2.3). Catalysed by glutathione synthase: gshB.
  H. pylori KDO2-lipid IVA <=> Stearoyl-KDO2-lipid IVA. Octadecanoyl-[acyl-carrier protein] + H. pylori KDO2-lipid IVA <=> Stearoyl-KDO2-lipid IVA + Acyl-carrier protein (R12193, EC 2.3.1.-). Catalysed by Kdo2-lipid IVA lauroyltransferase/acyltransferase: H9W90_06610.
  Daidzin <=> Daidzein. Daidzin + H2O <=> Daidzein + beta-D-Glucose (R13051, EC 3.2.1.21). Catalysed by beta-glucosidase: bglX.
  Acyl-[acyl-carrier protein] + Malonyl-[acyl-carrier protein] <=> 3-Oxoacyl-[acyl-carrier protein] + CO2 + Acyl-carrier protein (R02768, EC 2.3.1.179, 2.3.1.41). Catalysed by 3-oxoacyl-[acyl-carrier-protein] synthase I: H9W90_12405; 3-oxoacyl-[acyl-carrier-protein] synthase II: fabF.

Other genes on the map
  H9W90_15185: c-type cytochrome [K00406]
  H9W90_15180: CcoQ/FixQ family Cbb3-type cytochrome c oxidase assembly chaperone [K00407]
  H9W90_04385: acyl-CoA desaturase [K00507; EC 1.14.19.1]
  atpB (H9W90_11595): F-type H+-transporting ATPase subunit a [K02108]
  atpE (H9W90_11590): F-type H+-transporting ATPase subunit c [K02110]
  H9W90_11575: F0F1 ATP synthase subunit alpha [K02111; EC 7.1.2.2, 7.2.2.1]
  H9W90_13630: F0F1 ATP synthase subunit beta [K02112; EC 7.1.2.2, 7.2.2.1]
  atpH (H9W90_11580): F-type H+-transporting ATPase subunit delta [K02113]
  atpG (H9W90_11570): F-type H+-transporting ATPase subunit gamma [K02115]
  H9W90_15115: cbb3-type cytochrome c oxidase subunit I [K02274; EC 7.1.1.9]
  H9W90_15110: cytochrome c oxidase subunit II [K02275; EC 7.1.1.9]
  H9W90_14280: cytochrome c oxidase subunit 3 [K02276; EC 7.1.1.9]
  H9W90_14285: cytochrome c oxidase subunit 3 [K02276; EC 7.1.1.9]
  H9W90_14290: cytochrome C oxidase subunit IV family protein [K02277; EC 7.1.1.9]
  H9W90_13470: O-antigen ligase family protein [K02847; EC 2.4.99.26]
  H9W90_09245: transpeptidase family protein [K03587; EC 3.4.16.4]
  H9W90_08095: NAD(P)/FAD-dependent oxidoreductase [K03885; EC 1.6.5.9]
  H9W90_13160: transglycosylase domain-containing protein [K05366; EC 2.4.99.28, 3.4.16.4]
  pbpC (H9W90_13100): penicillin-binding protein 1C [K05367; EC 2.4.99.28]
  mrdA (H9W90_11125): penicillin-binding protein 2 [K05515; EC 3.4.16.4]
  ccoN (H9W90_15175): cytochrome-c oxidase, cbb3-type subunit I [K15862; EC 7.1.1.9]
  H9W90_08965: L-rhamnose mutarotase [K29028; EC 5.1.3.29]

Modules complete in this genome
  Lysine biosynthesis, DAP aminotransferase pathway, aspartate => lysine (M00527)
  Valine/isoleucine biosynthesis, pyruvate => valine / 2-oxobutanoate => isoleucine (M00019)
  Tryptophan biosynthesis, chorismate => tryptophan (M00023)
  C10-C20 isoprenoid biosynthesis, bacteria (M00364)
  Histidine biosynthesis, PRPP => histidine (M00026)
  Methionine degradation (M00035)
  De novo purine biosynthesis, PRPP + glutamine => IMP (M00048)
  Adenine ribonucleotide biosynthesis, IMP => ADP,ATP (M00049)
  Guanine ribonucleotide biosynthesis, IMP => GDP,GTP (M00050)
  Pyrimidine ribonucleotide biosynthesis, UMP => UDP/UTP,CDP/CTP (M00052)
  Cytochrome c oxidase, cbb3-type (M00156)
  Deoxyribonucleotide biosynthesis, ADP/GDP/CDP/UDP => dATP/dGTP/dCTP/dUTP (M00053)
  beta-Oxidation, acyl-CoA synthesis (M00086)
  CMP-KDO biosynthesis, ribulose-5P => CMP-KDO (M00063)
  C1-unit interconversion, prokaryotes (M00140)
  Tryptophan metabolism, tryptophan => kynurenine => 2-aminomuconate (M00038)
  Histidine degradation, histidine => N-formiminoglutamate => glutamate (M00045)
  Citrate cycle, first carbon oxidation, oxaloacetate => 2-oxoglutarate (M00010)
  Citrate cycle, second carbon oxidation, 2-oxoglutarate => oxaloacetate (M00011)
  Glyoxylate cycle (M00012)
  Glycolysis, core module involving three-carbon compounds (M00002)
  Gluconeogenesis, oxaloacetate => fructose-6P (M00003)
  PRPP biosynthesis, ribose-5P => PRPP (M00005)
  Glycolysis (Embden-Meyerhof pathway), glucose => pyruvate (M00001)
  Pentose phosphate pathway, non-oxidative phase, fructose-6P => ribose-5P (M00007)
  Citrate cycle (TCA cycle, Krebs cycle) (M00009)
  Proline biosynthesis, glutamate => proline (M00015)
  Threonine biosynthesis, aspartate => homoserine => threonine (M00018)
  Coenzyme A biosynthesis, pantothenate => CoA (M00120)
  Heme biosynthesis, plants and bacteria, glutamate => heme (M00121)
  Lycopene biosynthesis, geranylgeranyl-PP => lycopene (M00097)
  Isoleucine biosynthesis, pyruvate => 2-oxobutanoate (M00535)
  Cytochrome c oxidase, prokaryotes (M00155)
  Glycine cleavage system (M00621)
  Galactose degradation, Leloir pathway, galactose => alpha-D-glucose-1P (M00632)
  UDP-Gal biosynthesis, Gal => UDP-Gal (M00554)
  Isoleucine biosynthesis, threonine => 2-oxobutanoate => isoleucine (M00570)
  F-type ATPase, prokaryotes and chloroplasts (M00157)
  Phosphate acetyltransferase-acetate kinase pathway, acetyl-CoA => acetate (M00579)
  Leucine biosynthesis, 2-oxoisovalerate => 2-oxoisocaproate (M00432)
  Fatty acid biosynthesis, initiation (M00082)
  Fatty acid biosynthesis, elongation (M00083)
  CAM (Crassulacean acid metabolism), dark (M00168)
  Pyruvate oxidation, pyruvate => acetyl-CoA (M00307)
  Phosphatidylethanolamine (PE) biosynthesis, PA => PS => PE (M00093)
  dTDP-L-Rha biosynthesis, Glc-1P => dTDP-L-Rha (M00793)
  Glycogen biosynthesis, glucose-1P => glycogen/starch (M00854)
  Lipoic acid biosynthesis, plants and bacteria, octanoyl-ACP => dihydrolipoyl-E2/H (M00881)
  Proline degradation, proline => glutamate (M00970)
  Proline metabolism (M00972)
  NAD biosynthesis, tryptophan => quinolinate => NAD (M00912)
  GDP-L-Fuc biosynthesis, GDP-Man => GDP-L-Fuc (M01016)
  UDP-GalNAcA biosynthesis, UDP-GlcNAc => UDP-GalNAcA (M01036)
  UDP-ManNAcA biosynthesis, UDP-GlcNAc => UDP-ManNAcA (M01014)
  Zeaxanthin biosynthesis, lycopene => beta-carotene => zeaxanthin (M01045)
  GDP-Man biosynthesis, Fru-6P => GDP-Man (M01000)

Related pathways
  Glycolysis / Gluconeogenesis; Citrate cycle (TCA cycle); Pentose phosphate pathway; Pentose and glucuronate interconversions; Fructose and mannose metabolism; Galactose metabolism; Ascorbate and aldarate metabolism; Fatty acid biosynthesis; Fatty acid degradation; Mycolic acid biosynthesis; Steroid biosynthesis; Ubiquinone and other terpenoid-quinone biosynthesis; Oxidative phosphorylation; Arginine biosynthesis; Purine metabolism; Pyrimidine metabolism; Alanine, aspartate and glutamate metabolism; Glycine, serine and threonine metabolism; Monobactam biosynthesis; Cysteine and methionine metabolism; Valine, leucine and isoleucine degradation; Valine, leucine and isoleucine biosynthesis; Lysine biosynthesis; Lysine degradation; Arginine and proline metabolism; Carbapenem biosynthesis; Histidine metabolism; Tyrosine metabolism; Phenylalanine metabolism; Chlorocyclohexane and chlorobenzene degradation; Benzoate degradation; Fluorobenzoate degradation; Tryptophan metabolism; Phenylalanine, tyrosine and tryptophan biosynthesis; Novobiocin biosynthesis; beta-Alanine metabolism; Taurine and hypotaurine metabolism; Selenocompound metabolism; Cyanoamino acid metabolism; D-Amino acid metabolism; Glutathione metabolism; Starch and sucrose metabolism; Other glycan degradation; Amino sugar and nucleotide sugar metabolism; Streptomycin biosynthesis; Polyketide sugar unit biosynthesis; Acarbose and validamycin biosynthesis; Lipopolysaccharide biosynthesis; Biosynthesis of various nucleotide sugars; Exopolysaccharide biosynthesis; Peptidoglycan biosynthesis; Teichoic acid biosynthesis; Glycerolipid metabolism; Glycerophospholipid metabolism; alpha-Linolenic acid metabolism; Sphingolipid metabolism; Pyruvate metabolism; Toluene degradation; Chloroalkane and chloroalkene degradation; Aminobenzoate degradation; Glyoxylate and dicarboxylate metabolism; Nitrotoluene degradation; Propanoate metabolism; Styrene degradation; Butanoate metabolism; C5-Branched dibasic acid metabolism; One carbon pool by folate; Methane metabolism; Carbon fixation by Calvin cycle; Other carbon fixation pathways; Thiamine metabolism; Riboflavin metabolism; Vitamin B6 metabolism; Nicotinate and nicotinamide metabolism; Pantothenate and CoA biosynthesis; Biotin metabolism; Lipoic acid metabolism; Folate biosynthesis; Porphyrin metabolism; Terpenoid backbone biosynthesis; Carotenoid biosynthesis; Pinene, camphor and geraniol degradation; Nitrogen metabolism; Sulfur metabolism; Degradation of flavonoids; Steroid degradation; Biosynthesis of various plant secondary metabolites; Biosynthesis of unsaturated fatty acids
